One subsystem of Skeletal Muscle ['T1(81398)'] (ACabbia/tissueModels-distance), a genome-scale metabolic model of an organism or community that the file does not name: 83 reactions and 9 genes.
The model file names no subsystems; reactions are grouped by the subsystem or pathway that their identifiers have in BiGG, VMH, KEGG or MetaCyc, so a group may be only a fragment of its pathway.

reaction | equation | compartment | EC | gene rule | PMID
acetoacetate intracellular transport unknown mechanism | acetoacetate [cytoplasm] ⇌ acetoacetate [peroxisome] | several | - | - | -
acetaldehyde peroxisomal diffusion | acetaldehyde [peroxisome] ⇌ acetaldehyde [cytoplasm] | several | - | - | -
fatty acid intracellular transport | (7Z,10Z,13Z,16Z)-docosatetraenoyl-CoA(4-) [cytoplasm] ⇌ (7Z,10Z,13Z,16Z)-docosatetraenoyl-CoA(4-) [peroxisome] | several | - | - | -
AKG transporter, peroxisome | 2-oxoglutarate(2-) [cytoplasm] ⇌ 2-oxoglutarate(2-) [peroxisome] | several | - | - | -
Active transport | 2-oxoglutarate(2-) [cytoplasm] + isocitrate(3-) [peroxisome] ⇌ 2-oxoglutarate(2-) [peroxisome] + isocitrate(3-) [cytoplasm] | several | - | - | -
fatty acid intracellular transport | icosanoyl-CoA [cytoplasm] ⇌ icosanoyl-CoA [peroxisome] | several | - | - | -
fatty acid intracellular transport | arachidonoyl-CoA(4-) [cytoplasm] ⇌ arachidonoyl-CoA(4-) [peroxisome] | several | - | - | -
fatty acid intracellular transport | docosahexaenoyl-CoA(4-) [cytoplasm] ⇌ docosahexaenoyl-CoA(4-) [peroxisome] | several | - | - | -
fatty acid intracellular transport | (7Z,10Z,13Z,16Z,19Z)-docosapentaenoyl-CoA(4-) [cytoplasm] ⇌ (7Z,10Z,13Z,16Z,19Z)-docosapentaenoyl-CoA(4-) [peroxisome] | several | - | - | -
CO2 peroxisomal transport | carbon dioxide [cytoplasm] ⇌ carbon dioxide [peroxisome] | several | - | - | -
coenzyme A transport, peroxisomal | coenzyme A(4-) [cytoplasm] ⇌ coenzyme A(4-) [peroxisome] | several | - | - | -
esterification of butyrylcoa to butyrylcarnitine for transport | butyryl-CoA(4-) + (R)-carnitine ⇌ O-butanoylcarnitine + coenzyme A(4-) | peroxisome | - | HGNC:2366 | -
transport of bytyrylcarnitine from peroxisomes | O-butanoylcarnitine [peroxisome] ⇌ O-butanoylcarnitine [cytoplasm] | several | - | HGNC:1421 | -
esterification of of hexanoylcoa for transport  into cytosol | (R)-carnitine + hexanoyl-CoA(4-) ⇌ O-hexanoylcarnitine + coenzyme A(4-) | peroxisome | - | HGNC:2366 | -
transport of hexanoylcarnitine into cytosol | O-hexanoylcarnitine [peroxisome] ⇌ O-hexanoylcarnitine [cytoplasm] | several | - | HGNC:1421 | -
carnitine transport peroxisome to mitochondria | O-(4,8-dimethylnonanoyl)carnitine [peroxisome] ⇌ O-(4,8-dimethylnonanoyl)carnitine [mitochondrion] | several | - | - | -
fatty acid intracellular transport | docosa-4,7,10,13,16-pentaenoyl coenzyme A [cytoplasm] ⇌ docosa-4,7,10,13,16-pentaenoyl coenzyme A [peroxisome] | several | - | - | -
lipid, flip-flop intracellular transport | 3alpha,7alpha-dihydroxy-5beta-cholestan-26-oic acid [mitochondrion] ⇌ 3alpha,7alpha-dihydroxy-5beta-cholestan-26-oic acid [peroxisome] | several | - | - | -
ethanol reversible peroxisomal transport | ethanol [cytoplasm] ⇌ ethanol [peroxisome] | several | - | - | -
FADH2 transporter, peroxisomal | FADH2(2-) [cytoplasm] ⇌ FADH2(2-) [peroxisome] | several | - | - | -
FAD transporter, peroxisomal | FAD [cytoplasm] ⇌ FAD [peroxisome] | several | - | - | -
formyl coa transport | formyl-CoA(4-) [peroxisome] ⇌ formyl-CoA(4-) [cytoplasm] | several | - | - | -
lipid, flip-flop intracellular transport | 2-trans,6-trans-farnesyl diphosphate(3-) [peroxisome] ⇌ 2-trans,6-trans-farnesyl diphosphate(3-) [cytoplasm] | several | - | - | -
lipid, flip-flop intracellular transport | 2-trans,6-trans-farnesyl diphosphate(3-) [peroxisome] ⇌ 2-trans,6-trans-farnesyl diphosphate(3-) [endoplasmic reticulum] | several | - | - | -
glyoxylate transport, peroxisomal | glyoxylate [cytoplasm] ⇌ glyoxylate [peroxisome] | several | - | - | -
glycolate transport into peroxisome | glycolate [cytoplasm] → glycolate [peroxisome] | several | - | - | -
glycine passive transport to peroxisome | glycine [cytoplasm] ⇌ glycine [peroxisome] | several | - | - | -
hydrogen peroxide peroxisomal transport via diffusion | hydrogen peroxide [cytoplasm] ⇌ hydrogen peroxide [peroxisome] | several | - | - | -
H2O transport, peroxisomal | water [cytoplasm] ⇌ water [peroxisome] | several | - | - | -
hdd2coa intracellular transport | (E)-hexadec-2-enoyl-CoA(4-) [cytoplasm] ⇌ (E)-hexadec-2-enoyl-CoA(4-) [peroxisome] | several | - | - | -
fatty acid intracellular transport | hexacosanoyl-CoA(4-) [cytoplasm] ⇌ hexacosanoyl-CoA(4-) [peroxisome] | several | - | - | -
Hydroxymethylglutaryl-CoA reversible peroxisomal transport | (3S)-3-hydroxy-3-methylglutaryl-CoA [cytoplasm] ⇌ (3S)-3-hydroxy-3-methylglutaryl-CoA [peroxisome] | several | - | - | -
hydroxypyruate transport, peroxisomal | 3-hydroxypyruvate [cytoplasm] ⇌ 3-hydroxypyruvate [peroxisome] | several | - | - | -
H transporter, peroxisome | proton [cytoplasm] ⇌ proton [peroxisome] | several | - | - | -
Isopentenyl diphosphate transport (peroxisome) | isopentenyl diphosphate(3-) [peroxisome] ⇌ isopentenyl diphosphate(3-) [cytoplasm] | several | - | - | -
fatty acid intracellular transport | tetracosanoyl-CoA(4-) [cytoplasm] ⇌ tetracosanoyl-CoA(4-) [peroxisome] | several | - | - | -
NADPH transporter, peroxisome | NADPH(4-) [cytoplasm] → NADPH(4-) [peroxisome] | several | - | - | -
NADP transporter, peroxisome | NADP(3-) [peroxisome] → NADP(3-) [cytoplasm] | several | - | - | -
sodium transport via diffusion (perioxisome) | sodium(1+) [cytoplasm] ⇌ sodium(1+) [peroxisome] | several | - | - | -
ammonia peroxisomal transport | ammonium [cytoplasm] ⇌ ammonium [peroxisome] | several | - | - | -
fatty acid intracellular transport | (15Z)-tetracosenoyl-CoA(4-) [cytoplasm] ⇌ (15Z)-tetracosenoyl-CoA(4-) [peroxisome] | several | - | - | -
superoxide anion transport via diffusion (peroxisome) | superoxide [cytoplasm] ⇌ superoxide [peroxisome] | several | - | - | -
O2  transport, peroxisomal | dioxygen [cytoplasm] ⇌ dioxygen [peroxisome] | several | - | - | -
fatty acid intracellular transport | octanoyl-CoA(4-) [cytoplasm] ⇌ octanoyl-CoA(4-) [peroxisome] | several | - | - | -
fatty acid intracellular transport | oleoyl-CoA(4-) [cytoplasm] ⇌ oleoyl-CoA(4-) [peroxisome] | several | - | - | -
Diphosphate transporter, peroxisome | diphosphate(3-) [cytoplasm] ⇌ diphosphate(3-) [peroxisome] | several | - | - | -
pristanal peroxisomal transport | Pristanal c [peroxisome] ⇌ Pristanal c [cytoplasm] | several | - | - | -
prist peroxisomal transport | pristanic acid [peroxisome] ⇌ pristanic acid [cytoplasm] | several | - | - | -
Sterol carrier protein 2 | phytanoyl-CoA(4-) [cytoplasm] ⇌ phytanoyl-CoA(4-) [peroxisome] | several | - | HGNC:10606 | -
Sterol carrier protein 2 | 4,8 dimethylnonanoyl-CoA [cytoplasm] ⇌ 4,8 dimethylnonanoyl-CoA [peroxisome] | several | - | HGNC:10606 | -
L-serine transport, peroxisomal | L-serine [cytoplasm] ⇌ L-serine [peroxisome] | several | - | - | -
bile acid intracellular transport | taurocholate [peroxisome] ⇌ taurocholate [cytoplasm] | several | - | - | -
fatty acid intracellular transport | (6Z,9Z,12Z,15Z,18Z,21Z)-tetracosahexaenoyl-CoA(4-) [cytoplasm] ⇌ (6Z,9Z,12Z,15Z,18Z,21Z)-tetracosahexaenoyl-CoA(4-) [peroxisome] | several | - | - | -
fatty acid intracellular transport | (6Z,9Z,12Z,15Z,18Z)-tetracosapentaenoyl-CoA [cytoplasm] ⇌ (6Z,9Z,12Z,15Z,18Z)-tetracosapentaenoyl-CoA [peroxisome] | several | - | - | -
fatty acid intracellular transport | (6Z,9Z,12Z,15Z,18Z)-tetracosapentaenoyl-CoA(4-) [cytoplasm] ⇌ (6Z,9Z,12Z,15Z,18Z)-tetracosapentaenoyl-CoA(4-) [peroxisome] | several | - | - | -
lipid, flip-flop intracellular transport | 3alpha,7alpha,12alpha-trihydroxy-5beta-cholestan-26-oic acid [mitochondrion] ⇌ 3alpha,7alpha,12alpha-trihydroxy-5beta-cholestan-26-oic acid [peroxisome] | several | - | - | -
fatty acid intracellular transport | (5Z,8Z,11Z,14Z,17Z)-icosapentaenoyl-CoA(4-) [cytoplasm] ⇌ (5Z,8Z,11Z,14Z,17Z)-icosapentaenoyl-CoA(4-) [peroxisome] | several | - | - | -
Neurotransmitter:Sodium Symporter (NSS) TCDB:2.A.22.3.3 | taurine [cytoplasm] → taurine [peroxisome] | several | - | HGNC:11052 | -
MCT 1 Transport reaction | (R)-mevalonate [cytoplasm] ⇌ (R)-mevalonate [peroxisome] | several | - | HGNC:10922 | -
Postulated transport reaction | choloyl-CoA(4-) [peroxisome] ⇌ choloyl-CoA(4-) [cytoplasm] | several | - | - | -
Postulated transport reaction | ATP(4-) [endoplasmic reticulum] + 3alpha,7alpha-dihydroxy-5beta-cholestan-26-oyl-CoA [endoplasmic reticulum] + water [endoplasmic reticulum] → ADP(3-) [endoplasmic reticulum] + 3alpha,7alpha-dihydroxy-5beta-cholestan-26-oyl-CoA [peroxisome] + proton [endoplasmic reticulum] + hydrogenphosphate [endoplasmic reticulum] | several | - | - | -
Postulated transport reaction | ATP(4-) [endoplasmic reticulum] + (25R)-3alpha,7alpha,12alpha-trihydroxy-5beta-cholestan-26-oyl-CoA(4-) [endoplasmic reticulum] + water [endoplasmic reticulum] → ADP(3-) [endoplasmic reticulum] + (25R)-3alpha,7alpha,12alpha-trihydroxy-5beta-cholestan-26-oyl-CoA(4-) [peroxisome] + proton [endoplasmic reticulum] + hydrogenphosphate [endoplasmic reticulum] | several | - | - | -
Postulated transport reaction | chenodeoxycholoyl-CoA [peroxisome] ⇌ chenodeoxycholoyl-CoA [cytoplasm] | several | - | - | -
Postulated transport reaction | propionyl-CoA(4-) [cytoplasm] ⇌ propionyl-CoA(4-) [peroxisome] | several | - | - | -
ATP-binding Cassette (ABC) TCDB:3.A.1.203.3 | ATP(4-) [cytoplasm] + water [cytoplasm] + linoleoyl-CoA [cytoplasm] → ADP(3-) [cytoplasm] + proton [cytoplasm] + linoleoyl-CoA [peroxisome] + hydrogenphosphate [cytoplasm] | several | - | HGNC:61 | -
Major Facilitator(MFS) TCDB:2.A.1.13.1 | proton [peroxisome] + (S)-lactate [peroxisome] ⇌ proton [cytoplasm] + (S)-lactate [cytoplasm] | several | - | HGNC:10922 | -
ATP-binding Cassette (ABC) TCDB:3.A.1.203.1 | ATP(4-) [cytoplasm] + water [cytoplasm] + 3alpha,7alpha,12alpha-trihydroxy-5beta-cholestan-26-oic acid [cytoplasm] → ADP(3-) [cytoplasm] + proton [cytoplasm] + hydrogenphosphate [cytoplasm] + 3alpha,7alpha,12alpha-trihydroxy-5beta-cholestan-26-oic acid [peroxisome] | several | - | HGNC:67 | -
ATP-binding Cassette (ABC) TCDB:3.A.1.203.1 | ATP(4-) [cytoplasm] + 3alpha,7alpha-dihydroxy-5beta-cholestan-26-oic acid [cytoplasm] + water [cytoplasm] → ADP(3-) [cytoplasm] + 3alpha,7alpha-dihydroxy-5beta-cholestan-26-oic acid [peroxisome] + proton [cytoplasm] + hydrogenphosphate [cytoplasm] | several | - | HGNC:67 | -
transport of dimethylnonanoylcarnitine from peroxisomes to cytosol | O-(4,8-dimethylnonanoyl)carnitine [peroxisome] ⇌ O-(4,8-dimethylnonanoyl)carnitine [cytoplasm] | several | - | HGNC:1421 | -
transport of 13-docosenoylcoa into peroxisomes | ATP(4-) [cytoplasm] + 13-docosenoylcoa [cytoplasm] + water [cytoplasm] → ADP(3-) [cytoplasm] + 13-docosenoylcoa [peroxisome] + proton [cytoplasm] + hydrogenphosphate [cytoplasm] | several | - | HGNC:61 and HGNC:66 | -
transport of behenoylcoa into peroxisomes | ATP(4-) [cytoplasm] + behenoyl-CoA(4-) [cytoplasm] + water [cytoplasm] → ADP(3-) [cytoplasm] + behenoyl-CoA(4-) [peroxisome] + proton [cytoplasm] + hydrogenphosphate [cytoplasm] | several | - | HGNC:61 and HGNC:66 | -
transport of phytanoylcoa from cytosol to peroxisomes. | ATP(4-) [cytoplasm] + water [cytoplasm] + phytanoyl-CoA(4-) [cytoplasm] → ADP(3-) [cytoplasm] + proton [cytoplasm] + phytanoyl-CoA(4-) [peroxisome] + hydrogenphosphate [cytoplasm] | several | - | HGNC:67 | -
transport of Stearoyl-CoA from cytosol to peroxisomes | ATP(4-) [cytoplasm] + water [cytoplasm] + stearoyl-CoA(4-) [cytoplasm] → ADP(3-) [cytoplasm] + proton [cytoplasm] + hydrogenphosphate [cytoplasm] + stearoyl-CoA(4-) [peroxisome] | several | - | HGNC:61 | -
transport of stearidonylcoa into peroxisomes. | ATP(4-) [cytoplasm] + water [cytoplasm] + (6Z,9Z,12Z,15Z)-octadecatetraenoyl-CoA(4-) [cytoplasm] → ADP(3-) [cytoplasm] + proton [cytoplasm] + hydrogenphosphate [cytoplasm] + (6Z,9Z,12Z,15Z)-octadecatetraenoyl-CoA(4-) [peroxisome] | several | - | HGNC:61 | -
Lactate transport | (S)-lactate [peroxisome] → (S)-lactate [cytoplasm] | several | - | - | -
carnitine-propcarnitine carrier, peroxisomal | (R)-carnitine [cytoplasm] + O-propanoylcarnitine [peroxisome] → (R)-carnitine [peroxisome] + O-propanoylcarnitine [cytoplasm] | several | - | - | -
Facilitated diffusion | O-malonylcarnitine [cytoplasm] + (R)-carnitine [peroxisome] → O-malonylcarnitine [peroxisome] + (R)-carnitine [cytoplasm] | several | - | - | -
carnitine-acetylcarnitine carrier, peroxisomal | O-acetyl-L-carnitine [peroxisome] + (R)-carnitine [cytoplasm] → O-acetyl-L-carnitine [cytoplasm] + (R)-carnitine [peroxisome] | several | - | HGNC:2342 | -
COT Facilitated diffusion | O-octanoyl-L-carnitine [peroxisome] + (R)-carnitine [cytoplasm] → O-octanoyl-L-carnitine [cytoplasm] + (R)-carnitine [peroxisome] | several | - | HGNC:2366 | -
Facilitated diffusion | (R)-carnitine [cytoplasm] + O-linoelaidylcarnitine [peroxisome] → (R)-carnitine [peroxisome] + O-linoelaidylcarnitine [cytoplasm] | several | - | - | -
Facilitated diffusion | C20:4 carnitine [endoplasmic reticulum] + (R)-carnitine [cytoplasm] ⇌ C20:4 carnitine [cytoplasm] + (R)-carnitine [endoplasmic reticulum] | several | - | - | -
pristcoa peroxisomal transport | pristanoyl-CoA [peroxisome] ⇌ pristanoyl-CoA [cytoplasm] | several | - | - | -
transport of pristanoylcoa from cytosol to peroxisomes. | ATP(4-) [cytoplasm] + water [cytoplasm] + pristanoyl-CoA [cytoplasm] → ADP(3-) [cytoplasm] + proton [cytoplasm] + hydrogenphosphate [cytoplasm] + pristanoyl-CoA [peroxisome] | several | - | HGNC:67 | -

Subsystem: Transport, Peroxisomal